De Novo Triacylglycerol Biosynthesis TG(8:0/18:0/i-12:0) (SMP0102861, PW103901)

Organism: Mus musculus
Category: Metabolic
Propagated by homology from PW038178

Summary:
A triglyceride (TG, triacylglycerol, TAG, or triacylglyceride) is an ester derived from glycerol and three fatty acids. Triglycerides are the main constituents of body fat in humans and other animals, as well as vegetable fat. They are also present in the blood to enable the bidirectional transference of adipose fat and blood glucose from the liver, and are a major component of human skin oils (Wikipedia). De novo biosynthesis of triglycerides is also known as the phosphatidic acid pathway, and it is mainly associated with the liver and adipose tissue. All membrane-localized enzymes are coloured dark green in the image. First, dihydroxyacetone phosphate (or glycerone phosphate) from glycolysis is used by the cytosolic enzyme glycerol-3-phosphate dehydrogenase [NAD(+)] to synthesize sn-glycerol 3-phosphate. Second, the mitochondrial outer membrane enzyme glycerol-3-phosphate acyltransferase esterifies an acyl-group to the sn-1 position of sn-glycerol 3-phosphate to form 1-acyl-sn-glycerol 3-phosphate (lysophosphatidic acid or LPA). The next three steps are localized to the endoplasmic reticulum membrane. The enzyme 1-acyl-sn-glycerol-3-phosphate acyltransferase converts LPA into phosphatidic acid (1,2-diacyl-sn-glycerol 3-phosphate) by esterifying an acyl-group to the sn-2 position of the glycerol backbone. Next, magnesium-dependent phosphatidate phosphatase catalyzes the conversion of phosphatidic acid into diacylglycerol. Last, the enzyme diacylglycerol O-acyltransferase synthesizes triacylglycerol from diacylglycerol and a fatty acyl-CoA.

Proteins:
Diacylglycerol O-acyltransferase 1 (Dgat1, Q9Z2A7); Glycerol-3-phosphate acyltransferase 1, mitochondrial (Gpam, Q61586); Phosphatidate phosphatase LPIN1 (Lpin1, Q91ZP3); 1-acyl-sn-glycerol-3-phosphate acyltransferase beta (Agpat2, Q8K3K7); Glycerol-3-phosphate dehydrogenase [NAD(+)], cytoplasmic (Gpd1, P13707)

Metabolites:
Coenzyme A; DG(8:0/18:0/0:0); Dihydroxyacetone phosphate; Glycerol 3-phosphate; Hydrogen Ion; Isododecanoyl-CoA; LPA(8:0/0:0); NAD; NADH; Octanoyl-CoA; PA(8:0/18:0); Phosphate; Stearoyl-CoA; TG(8:0/18:0/i-12:0); Water

Reactions and transport:
1. NADH + Dihydroxyacetone phosphate + Hydrogen Ion => NAD + Glycerol 3-phosphate; catalysed by Glycerol-3-phosphate dehydrogenase [NAD(+)], cytoplasmic (Gpd1)
2. Octanoyl-CoA + Glycerol 3-phosphate => Coenzyme A + LPA(8:0/0:0); catalysed by Glycerol-3-phosphate acyltransferase 1, mitochondrial (Gpam)
3. Transport: LPA(8:0/0:0) [Mitochondrial Outer Membrane] => LPA(8:0/0:0) [Endoplasmic Reticulum Membrane]
4. LPA(8:0/0:0) + Stearoyl-CoA => Coenzyme A + PA(8:0/18:0); catalysed by 1-acyl-sn-glycerol-3-phosphate acyltransferase beta (Agpat2)
5. Water + PA(8:0/18:0) => DG(8:0/18:0/0:0) + Phosphate; catalysed by Phosphatidate phosphatase LPIN1 (Lpin1)
6. DG(8:0/18:0/0:0) + Isododecanoyl-CoA => Coenzyme A + TG(8:0/18:0/i-12:0); catalysed by Diacylglycerol O-acyltransferase 1 (Dgat1)

Linked pathways:
Glycolysis via Dihydroxyacetone phosphate

References:
PMID 8944226